Taurine and hypotaurine metabolism in Streptococcus suis
Subsystem of 1307.4627 (emmamglass/Bacterial_Pathogens_GENRE_Database), a genome-scale metabolic model of Streptococcus suis. It holds 3 reactions and 4 genes.
The model file names no subsystems; reactions are grouped by the subsystem or pathway that their identifiers have in BiGG, VMH, KEGG or MetaCyc, so a group may be only a fragment of its pathway.
The model names genes by KEGG entries, such as achr:C2U31_11105. These are probably homologs, not this organism's own genes.

- ATP + Acetate <=> Acetylphosphate + ADP in the cytosol. Acetate Kinase (Ec:2.7.2.1) (EC 2.7.2.15), encoded by achr:C2U31_11105 or ssk:SSUD12_0131.
- Phosphate + Acetyl-CoA <=> CoA + Acetylphosphate in the cytosol. Acetyl-Coa:Phosphate Acetyltransferase (EC 2.3.1.8), encoded by sst:SSUST3_1087.
- 2 Cytochrome c3+ + Taurine + H2O <=> 2 Cytochrome c2+ + Sulfoacetaldehyde + NH3 + 2 H+ in the cytosol. Taurine:ferricytochrome-c oxidoreductase (deaminating) (EC 1.4.2.-), encoded by pde:Pden_1644.